Benzoate degradation in Mycobacterium abscessus 5S 1212
Subsystem of AGORA2 Mycobacterium abscessus 5S 1212, a genome-scale metabolic model of Mycobacterium abscessus 5S 1212, version 2.01. It holds 5 reactions and 7 genes.
Reactions are grouped by the subsystem they have in other AGORA2 strains.

1. 4-oxalocrotonate tautomerase (2HMCOXT), EC 5.3.2.6
   2-Hydroxymuconate <=> 4-Oxalocrotonate  (cytoplasm)
   Genes: HJ86_RS05485

2. benzoate 1,2-dioxygenase (BZ12DOX), EC 1.14.12.10
   benzoate + proton + Nicotinamide adenine dinucleotide - reduced + O2 => cis-1,2-dihydroxycyclohexa-3,5-diene-1-carboxylate + Nicotinamide adenine dinucleotide  (cytoplasm)
   Genes: HJ86_RS0125365

3. Benzoate 1,2-dioxygenase, NADP (BZ12DOXy), EC 1.14.12.10
   benzoate + proton + Nicotinamide adenine dinucleotide phosphate - reduced + O2 => cis-1,2-dihydroxycyclohexa-3,5-diene-1-carboxylate + Nicotinamide adenine dinucleotide phosphate  (cytoplasm)
   Genes: HJ86_RS0125365

4. 3-oxoadipate enol-lactone hydrolase (OXOAEL), EC 3.1.1.24
   5-Oxo-4,5-dihydrofuran-2-acetate + Water => 3-Oxoadipate + proton  (cytoplasm)
   Genes: HJ86_RS11390 or HJ86_RS00270 or HJ86_RS11380 or HJ86_RS06680

5. 2-Carboxy-2,5-dihydro-5-oxofuran-2-acetate lyase (decyclizing) (PCAB), EC 5.5.1.2
   2-Carboxy-2,5-dihydro-5-oxofuran-2-acetate <=> 3-Carboxy-cis,cis-muconate + proton  (cytoplasm)
   Genes: HJ86_RS17005

Genes: HJ86_RS05485, HJ86_RS0125365, HJ86_RS11390, HJ86_RS00270, HJ86_RS11380, HJ86_RS06680, HJ86_RS17005